Faecalibacterium_SEED_model (itsamit/Type-2-diabetes): Butanoate metabolism
Organism: an organism or community that the file does not name
3 reactions and 4 genes.
The model file names no subsystems; reactions are grouped by the subsystem or pathway that their identifiers have in BiGG, VMH, KEGG or MetaCyc, so a group may be only a fragment of its pathway.

- ACTN <-> (S)-Acetoin in the cytosol_0. Acetoin racemase (EC 5.1.2.4), encoded by fig|6666666.1102738.peg.2584.
- NADH + H+ + Butanal <-> NAD + n-Butanol in the cytosol_0. rxn02527 (EC 1.1.1.-), encoded by (fig|6666666.1102738.peg.557) and unknown gene.
- ATP + CoA + Acetoacetate -> PPi + AMP + H+ + Acetoacetyl-CoA in the cytosol_0. Acetoacetate:CoA ligase (AMP-forming) (EC 6.2.1.16), encoded by (fig|6666666.1102738.peg.1775 or fig|6666666.1102738.peg.709) and unknown gene.